One subsystem of AGORA2 Salmonella enterica subsp enterica serovar Agona str 59 F 08, a genome-scale metabolic model of Salmonella enterica subsp enterica serovar Agona str 59 F 08, version 2.01: 38 reactions and 40 genes.

reaction | equation | compartment | EC | gene rule | PMID
R07384 | CMP + 2 proton + Plasmenylethanolamine ⇌ 1-Alkenyl-2-acylglycerol + CDP-ethanolamine(1-) | cytosol | - | WP_000964138.1 or SA59_RS23855 | -
Ethanolamine ammonia-lyase | Ethanolamine → Acetaldehyde + Ammonium | cytosol | 4.3.1.7 | (WP_000769990.1 or SA59_RS12000) or (SA59_RS11995 or WP_000372344.1) or (WP_000423763.1 or SA59_RS20360) | -
Ethanolamine phosphorylase | Ethanolamine + hydrogenphosphate → (2-Aminoethyl)phosphonate + Hydrogen peroxide | cytosol | 4.99.1.- | SA59_RS22235 or SA59_RS21910 | -
glucosamine-1-phosphate N-acetyltransferase | Acetyl-CoA + D-Glucosamine 1-phosphate → N-Acetyl-D-glucosamine 1-phosphate + Coenzyme A + proton | cytosol | 2.3.1.157 | 1265631.3.3983_5_4.peg | -
glutamine synthetase (uaaAgld) | ATP + Ammonium + Undecaprenyl-diphospho-N-acetylmuramoyl-(N-acetylglucosamine)-L-alanyl-D-glutamyl-L-lysyl-D-alanyl-D-alanine → ADP + proton + hydrogenphosphate + Undecaprenyl-diphospho-N-acetylmuramoyl-(N-acetylglucosamine)-L-alanyl-D-glutaminyl-L-lysyl-D-alanyl-D-alanine | cytosol | 6.3.1.2 | SA59_RS22315 | -
Hexadecanoyl(palmitoyl)-glycerol-3-phosphate O-acyltransferase | Glycerol 3-phosphate + fa6coa,Iso-C16:0 CoA Isohexadecanoyl-CoA ⇌ 1-hexadecanoyl-sn-glycerol 3-phosphate + Coenzyme A | cytosol | - | (SA59_RS22885 or WP_001272784.1) or (SA59_RS14880 and SA59_RS20560) | -
phosphoglucosamine mutase | D-Glucosamine 1-phosphate ⇌ D-Glucosamine 6-phosphate | cytosol | 5.4.2.10 | 1265631.3.1876_3.peg | -
Stearoyl-glycerol-3-phosphate O-acyltransferase | Glycerol 3-phosphate + Stearoyl-CoA (n-C18:0CoA) → 1-octadecanoyl-sn-glycerol 3-phosphate + Coenzyme A | cytosol | - | (SA59_RS22885 or WP_001272784.1) or (SA59_RS20560 and SA59_RS14880) | -
Tetradecanoyl-CoA(myristoyl)-glycerol-3-phosphate O-acyltransferase | Glycerol 3-phosphate + Tetradecanoyl-CoA (n-C14:0CoA) ⇌ 1-tetradecanoyl-sn-glycerol 3-phosphate + Coenzyme A | cytosol | - | (SA59_RS22885 or WP_001272784.1) or (SA59_RS14880 and SA59_RS20560) | -
dTDP-4-amino-4,6-dideoxy-D-glucose transaminase | dTDP-4-dehydro-6-deoxy-alpha-D-glucose(2-) + L-glutamate → 2-Oxoglutarate + dTDP-4-amino-4,6-dideoxy-D-galactose | cytosol | 2.6.1.59 | SA59_RS24370 | -
dTDP-4-amino-4,6-dideoxy-D-glucose acetyltransferase | Acetyl-CoA + dTDP-4-amino-4,6-dideoxy-D-galactose → Coenzyme A + dTDP-4-acetamido-4,6-dideoxy-D-galactose + proton | cytosol | 2.3.1.210 | SA59_RS24375 | -
DTDP-4-Dehydrorhamnose 3, 5-Epimerase | dTDP-4-dehydro-6-deoxy-alpha-D-glucose(2-) → dTDP-4-dehydro-6-deoxy-L-mannose(2-) | cytosol | 5.1.3.13 | SA59_RS21565 or WP_001747576.1 | -
myristoyl-lipoteichoic acid synthesis (n=24), linked, N-acetylglucosamine substituted | Myristoyllipoteichoic acid (n=24), linked, unsubstituted + 24 UDP-N-acetyl-alpha-D-glucosamine(2-) ⇌ 24 proton + Myristoyllipoteichoic acid (n=24), linked, N-acetyl-D-glucosamine + 24 UDP | cytosol | 2.7.8.- | SA59_RS24405 | -
palmitoyl-lipoteichoic acid synthesis (n=24), linked, N-acetylglucosamine substituted | Palmitoyllipoteichoic acid (n=24), linked, unsubstituted + 24 UDP-N-acetyl-alpha-D-glucosamine(2-) ⇌ 24 proton + Palmitoyllipoteichoic acid (n=24), linked, N-acetyl-D-glucosamine + 24 UDP | cytosol | 2.7.8.- | SA59_RS24405 | -
stearoyl-lipoteichoic acid synthesis (n=24), linked, N-acetylglucosamine substituted | Stearoyllipoteichoic acid (n=24), linked, unsubstituted + 24 UDP-N-acetyl-alpha-D-glucosamine(2-) ⇌ 24 proton + Stearoyllipoteichoic acid (n=24), linked, N-acetyl-D-glucosamine + 24 UDP | cytosol | 2.7.8.- | SA59_RS24405 | -
anteisopentadecanoyl-lipoteichoic acid synthesis (n=24), linked, N-acetylglucosamine substituted | Anteisopentadecanoyllipoteichoic acid (n=24), linked, unsubstituted + 24 UDP-N-acetyl-alpha-D-glucosamine(2-) ⇌ Anteisopentadecanoyllipoteichoic acid (n=24), linked, N-acetyl-D-glucosamine + 24 proton + 24 UDP | cytosol | 2.7.8.- | SA59_RS24405 | -
anteisoheptadecanoyl-lipoteichoic acid synthesis (n=24), linked, N-acetylglucosamine substituted | Anteisoheptadecanoyllipoteichoic acid (n=24), linked, unsubstituted + 24 UDP-N-acetyl-alpha-D-glucosamine(2-) ⇌ Anteisoheptadecanoyllipoteichoic acid (n=24), linked, N-acetyl-D-glucosamine + 24 proton + 24 UDP | cytosol | 2.7.8.- | SA59_RS24405 | -
isotetradecanoyl-lipoteichoic acid synthesis (n=24), linked, N-acetylglucosamine substituted | Isotetradecanoyllipoteichoic acid (n=24), linked, unsubstituted + 24 UDP-N-acetyl-alpha-D-glucosamine(2-) ⇌ 24 proton + Isotetradecanoyllipoteichoic acid (n=24), linked, N-acetyl-D-glucosamine + 24 UDP | cytosol | 2.7.8.- | SA59_RS24405 | -
isopentadecanoyl-lipoteichoic acid synthesis (n=24), linked, N-acetylglucosamine substituted | Isopentadecanoyllipoteichoic acid (n=24), linked, unsubstituted + 24 UDP-N-acetyl-alpha-D-glucosamine(2-) ⇌ 24 proton + Isopentadecanoyllipoteichoic acid (n=24), linked, N-acetyl-D-glucosamine + 24 UDP | cytosol | 2.7.8.- | SA59_RS24405 | -
isohexadecanoyl-lipoteichoic acid synthesis (n=24), linked, N-acetylglucosamine substituted | Isohexadecanoyllipoteichoic acid (n=24), linked, unsubstituted + 24 UDP-N-acetyl-alpha-D-glucosamine(2-) ⇌ 24 proton + Isohexadecanoyllipoteichoic acid (n=24), linked, N-acetyl-D-glucosamine + 24 UDP | cytosol | 2.7.8.- | SA59_RS24405 | -
isoheptadecanoyl-lipoteichoic acid synthesis (n=24), linked, N-acetylglucosamine substituted | Isoheptadecanoyllipoteichoic acid (n=24), linked, unsubstituted + 24 UDP-N-acetyl-alpha-D-glucosamine(2-) ⇌ 24 proton + Isoheptadecanoyllipoteichoic acid (n=24), linked, N-acetyl-D-glucosamine + 24 UDP | cytosol | 2.7.8.- | SA59_RS24405 | -
UDP-N-acetylenolpyruvoylglucosamine reductase | proton + Nicotinamide adenine dinucleotide phosphate - reduced + UDP-N-acetyl-3-O-(1-carboxyvinyl)-D-glucosamine → Nicotinamide adenine dinucleotide phosphate + UDP-N-acetylmuramate | cytosol | 1.1.1.158 | SA59_RS22250 or WP_000149799.1 | -
UDP-N-acetylmuramoyl-L-alanine synthetase | L-alanine + ATP + UDP-N-acetylmuramate → ADP + proton + hydrogenphosphate + UDP-N-acetylmuramoyl-L-alanine | cytosol | 6.3.2.8 | SA59_RS23835 or (WP_000919206.1 or WP_000167226.1) | -
UDP-N-acetylmuramoyl-L-alanyl-D-glutamate synthetase | ATP + D-Glutamate + UDP-N-acetylmuramoyl-L-alanine → ADP + proton + hydrogenphosphate + UDP-N-acetylmuramoyl-L-alanyl-D-glutamate | cytosol | 6.3.2.9 | SA59_RS23850 | -
UDP-N-acetylmuramoyl-L-alanyl-D-glutamate:L-lysine ligase | ATP + L-lysine + UDP-N-acetylmuramoyl-L-alanyl-D-glutamate ⇌ ADP + proton + hydrogenphosphate + UDP-N-acetylmuramoyl-L-alanyl-alpha-D-glutamyl-L-lysine | cytosol | - | SA59_RS10940 or WP_006493293.1 | -
UDP-N-acetylmuramoyl-L-alanyl-D-glutamyl-meso-2,6-diaminopimelate synthetase | meso-2,6-Diaminoheptanedioate + ATP + UDP-N-acetylmuramoyl-L-alanyl-D-glutamate → ADP + proton + hydrogenphosphate + UDP-N-acetylmuramoyl-L-alanyl-D-gamma-glutamyl-meso-2,6-diaminopimelate | cytosol | 6.3.2.13 | SA59_RS23865 | -
UDP-N-acetylmuramoyl-L-alanyl-D-glutamyl-meso-2,6-diaminopimeloyl-D-alanyl-D-alanine synthetase | D-Alanyl-D-alanine + ATP + UDP-N-acetylmuramoyl-L-alanyl-D-gamma-glutamyl-meso-2,6-diaminopimelate → ADP + proton + hydrogenphosphate + UDP-N-acetylmuramoyl-L-alanyl-D-glutamyl-meso-2,6-diaminopimeloyl-D-alanyl-D-alanine | cytosol | 6.3.2.15 | - | -
phospho-N-acetylmuramoyl-pentapeptide-transferase (meso-2,6-diaminopimelate) | Undecaprenyl phosphate + UDP-N-acetylmuramoyl-L-alanyl-D-glutamyl-meso-2,6-diaminopimeloyl-D-alanyl-D-alanine → Undecaprenyl-diphospho-N-acetylmuramoyl-L-alanyl-D-glutamyl-meso-2,6-diaminopimeloyl-D-alanyl-D-alanine + UMP | cytosol | 2.7.8.13 | WP_000964138.1 or SA59_RS23855 | -
UDP-N-acetylglucosamine-N-acetylmuramyl-(pentapeptide)pyrophosphoryl-undecaprenol N-acetylglucosamine transferase | UDP-N-acetyl-alpha-D-glucosamine(2-) + Undecaprenyl-diphospho-N-acetylmuramoyl-L-alanyl-D-glutamyl-meso-2,6-diaminopimeloyl-D-alanyl-D-alanine → proton + Undecaprenyl-diphospho-N-acetylmuramoyl-(N-acetylglucosamine)-L-ala-D-glu-meso-2,6-diaminopimeloyl-D-ala-D-ala + UDP | cytosol | 2.4.1.227 | WP_000016613.1 or SA59_RS23840 | -
glutamine synthetase (uaagmda) | ATP + Ammonium + Undecaprenyl-diphospho-N-acetylmuramoyl-(N-acetylglucosamine)-L-ala-D-glu-meso-2,6-diaminopimeloyl-D-ala-D-ala → ADP + proton + hydrogenphosphate + Undecaprenyl-diphospho-N-acetylmuramoyl-(N-acetylglucosamine)-L-alanyl-D-glutaminyl-meso-2,6-diaminopimeloyl-D-alanyl-D-alanine | cytosol | 6.3.1.2 | SA59_RS22315 | -
Peptidoglycan subunit synthesis | Peptidoglycan polymer (n-1 subunits) + proton + Undecaprenyl-diphospho-N-acetylmuramoyl-(N-acetylglucosamine)-L-ala-D-glu-meso-2,6-diaminopimeloyl-D-ala-D-ala → Peptidoglycan polymer (n subunits) + Carbon dioxide + Undecaprenyl diphosphate | cytosol | - | SA59_RS25795 or SA59_RS27545 | -
undecaprenyl-diphosphatase | Water + Undecaprenyl diphosphate → proton + hydrogenphosphate + Undecaprenyl phosphate | cytosol | 3.6.1.27 | WP_001281933.1 or SA59_RS14870 or WP_001747665.1 | -
UDP-N-acetylglucosamine:undecaprenylphosphate N-acetylglucosamine -1-phosphate transferase | UDP-N-acetyl-alpha-D-glucosamine(2-) + Undecaprenyl phosphate → UMP + Undecaprenyl diphospho N-acetyl-glucosamine | cytosol | 2.7.8.33 | SA59_RS24405 | -
phospho-N-acetylmuramoyl-pentapeptide-transferase (gamma-glutamate) | UDP-N-acetylmuramoyl-L-alanyl-gamma-D-glutamyl-L-lysyl-D-alanyl-D-alanine + Undecaprenyl phosphate → Undecaprenyl-diphospho-N-acetylmuramoyl-L-alanyl-gamma-D-glutamyl-L-lysyl-D-alanyl-D-alanine + UMP | cytosol | 2.7.8.13 | SA59_RS23855 or WP_000964138.1 | -
UDP-N-acetylglucosamine-N-acetylmuramyl-(pentapeptide)pyrophosphoryl-undecaprenol N-acetylglucosamine transferase | Undecaprenyl-diphospho-N-acetylmuramoyl-L-alanyl-gamma-D-glutamyl-L-lysyl-D-alanyl-D-alanine + UDP-N-acetyl-alpha-D-glucosamine(2-) → proton + Undecaprenyl-diphospho-N-acetylmuramoyl-(N-acetylglucosamine)-L-alanyl-gamma-D-glutamyl-L-lysyl-D-alanyl-D-alanine + UDP | cytosol | 2.4.1.227 | SA59_RS23840 or WP_000016613.1 | -
glutamine synthetase (uaaGgla) | ATP + Ammonium + Undecaprenyl-diphospho-N-acetylmuramoyl-(N-acetylglucosamine)-L-alanyl-gamma-D-glutamyl-L-lysyl-D-alanyl-D-alanine → ADP + proton + hydrogenphosphate + Undecaprenyl-diphospho-N-acetylmuramoyl-(N-acetylglucosamine)-L-alanyl-D-isoglutaminyl-L-lysyl-D-alanyl-D-alanine | cytosol | 6.3.1.2 | SA59_RS22315 | -
Undecaprenyl diphosphate synthase | Farnesyl diphosphate + 8 Isopentenyl diphosphate → 8 Diphosphate + Undecaprenyl diphosphate | cytosol | 2.5.1.31 | SA59_RS16900 | -
URFGTT | 2-Octaprenyl-6-methoxy-1,4-benzoquinone + S-Adenosyl-L-methionine → 2-Octaprenyl-3-methyl-6-methoxy-1,4-benzoquinone + S-Adenosyl-L-homocysteine + proton | cytosol | 2.1.1.- | 1265631.3.3870_13.peg | -

Subsystem: Cell wall biosynthesis